A KEGG organism pathway
Organism: Listeria monocytogenes SLCC2372 (serotype 1/2c) (Prokaryotes > Bacteria > Bacilli > Listeria)
Genes are placed on KEGG's reference pathway by orthology. The organism may not use every step.

Reaction sequence 1:
1) 5-(2-Hydroxyethyl)-4-methylthiazole => 4-Methyl-5-(2-phosphooxyethyl)thiazole. ATP + 5-(2-Hydroxyethyl)-4-methylthiazole <=> ADP + 4-Methyl-5-(2-phosphooxyethyl)thiazole (R04448, EC 2.7.1.50). Catalysed by hydroxyethylthiazole kinase: thiM (LMOSLCC2372_0318).
2) New starting compound: 4-Amino-5-hydroxymethyl-2-methylpyrimidine => 4-Amino-2-methyl-5-(phosphooxymethyl)pyrimidine. ATP + 4-Amino-5-hydroxymethyl-2-methylpyrimidine <=> ADP + 4-Amino-2-methyl-5-(phosphooxymethyl)pyrimidine (R03471, EC 2.7.1.49). Catalysed by hydroxymethylpyrimidine/phosphomethylpyrimidine kinase: thiD-1 (LMOSLCC2372_0319).
3) 4-Amino-2-methyl-5-(phosphooxymethyl)pyrimidine => 4-Amino-5-hydroxymethyl-2-methylpyrimidine diphosphate. ATP + 4-Amino-2-methyl-5-(phosphooxymethyl)pyrimidine <=> ADP + 4-Amino-5-hydroxymethyl-2-methylpyrimidine diphosphate (R04509, EC 2.7.4.7). Catalysed by hydroxymethylpyrimidine/phosphomethylpyrimidine kinase: thiD-1.
4) 4-Amino-5-hydroxymethyl-2-methylpyrimidine diphosphate + 4-Methyl-5-(2-phosphooxyethyl)thiazole => Thiamin monophosphate. 4-Amino-5-hydroxymethyl-2-methylpyrimidine diphosphate + 4-Methyl-5-(2-phosphooxyethyl)thiazole <=> Diphosphate + Thiamin monophosphate (R03223, EC 2.5.1.3). Catalysed by thiamine-phosphate pyrophosphorylase: thiE (LMOSLCC2372_0320).

Further reactions:
Adenylyl-[sulfur-carrier protein] => Thiocarboxy-[sulfur-carrier protein]. [Enzyme]-S-sulfanylcysteine + Adenylyl-[sulfur-carrier protein] + Reduced acceptor <=> AMP + Thiocarboxy-[sulfur-carrier protein] + [Enzyme]-cysteine + Acceptor (R07461, EC 2.8.1.4). Catalysed by tRNA uracil 4-sulfurtransferase: thiI (LMOSLCC2372_1657).
4-Amino-5-hydroxymethyl-2-methylpyrimidine diphosphate + 2-(2-Carboxy-4-methylthiazol-5-yl)ethyl phosphate => Thiamin monophosphate. 4-Amino-5-hydroxymethyl-2-methylpyrimidine diphosphate + 2-(2-Carboxy-4-methylthiazol-5-yl)ethyl phosphate <=> Thiamin monophosphate + Diphosphate + CO2 (R10712, EC 2.5.1.3). Catalysed by thiamine-phosphate pyrophosphorylase: thiE.
Thiamin monophosphate => Thiamine. Thiamin monophosphate + H2O <=> Thiamine + Orthophosphate (R02135, EC 3.1.3.100). Catalysed by ribosome biogenesis GTPase / thiamine phosphate phosphatase: LMOSLCC2372_1885, LMOSLCC2372_1393.
Thiamine => Thiamin diphosphate. ATP + Thiamine <=> AMP + Thiamin diphosphate (R00619, EC 2.7.6.2). Catalysed by thiamine pyrophosphokinase: LMOSLCC2372_1883.
Thiamin diphosphate => Thiamin monophosphate. Thiamin diphosphate + H2O <=> Thiamin monophosphate + Orthophosphate (R00615, EC 3.6.1.-). Catalysed by ribosome biogenesis GTPase / thiamine phosphate phosphatase: LMOSLCC2372_1885, LMOSLCC2372_1393.
Thiamin diphosphate => Thiamin triphosphate. Thiamin diphosphate + ADP <=> Thiamin triphosphate + AMP (R11319, EC 2.7.4.3). Catalysed by adenylate kinase: adk (LMOSLCC2372_2677).
Thiamine => 4-Amino-5-hydroxymethyl-2-methylpyrimidine + 5-(2-Hydroxyethyl)-4-methylthiazole. Thiamine + H2O <=> 4-Amino-5-hydroxymethyl-2-methylpyrimidine + 5-(2-Hydroxyethyl)-4-methylthiazole + H+ (R02133, EC 3.5.99.2). Catalysed by thiaminase (transcriptional activator TenA): LMOSLCC2372_0317.
4-Amino-5-aminomethyl-2-methylpyrimidine => 4-Amino-5-hydroxymethyl-2-methylpyrimidine. 4-Amino-5-aminomethyl-2-methylpyrimidine + H2O <=> 4-Amino-5-hydroxymethyl-2-methylpyrimidine + Ammonia (R09993, EC 3.5.99.2). Catalysed by thiaminase (transcriptional activator TenA): LMOSLCC2372_0317.
D-Glyceraldehyde 3-phosphate + Pyruvate => 1-Deoxy-D-xylulose 5-phosphate. Pyruvate + D-Glyceraldehyde 3-phosphate <=> 1-Deoxy-D-xylulose 5-phosphate + CO2 (R05636, EC 2.2.1.7). Catalysed by 1-deoxy-D-xylulose-5-phosphate synthase: dxs (LMOSLCC2372_1426).
[Enzyme]-cysteine + L-Cysteine => [Enzyme]-S-sulfanylcysteine. [Enzyme]-cysteine + L-Cysteine <=> [Enzyme]-S-sulfanylcysteine + L-Alanine (R07460, EC 2.8.1.7). Catalysed by cysteine desulfurase: LMOSLCC2372_1658, LMOSLCC2372_1575, LMOSLCC2372_2089.

Name of this pathway: Thiamine metabolism - Listeria monocytogenes SLCC2372 (serotype 1/2c)
KEGG pathway lmx00730
Class: Metabolism > Metabolism of cofactors and vitamins

Modules complete in this genome:
Thiamine salvage pathway, HMP/HET => TMP (M00899)
